Pyruvate metabolism in Actinobacillus succinogenes (strain ATCC 55618 / 130Z)
Subsystem of Path2Models BMID000000140364, a genome-scale metabolic model of Actinobacillus succinogenes (strain ATCC 55618 / 130Z). It holds 33 reactions and 53 genes.
The model assigns no subsystems; reactions are grouped by the KEGG pathway of their KEGG reaction, so a group may be only a fragment of its pathway. Arrows are two-way because the pipeline did not curate directions.

- CoA + acetyl phosphate(2-) <-> acetyl-CoA(4-) + phosphate in the intracellular. acetyl-CoA:phosphate acetyltransferase (EC 2.3.1.8), encoded by Asuc_1662 or MetaCyc_GHDX_1732_MONOMER. KEGG R00230.
- dihydrolipoylprotein + acetyl-CoA(4-) <-> CoA + [Dihydrolipoyllysine-residue acetyltransferase] S-acetyldihydrolipoyllysine in the intracellular. acetyl-CoA:enzyme N6-(dihydrolipoyl)lysine S-acetyltransferase (EC 2.3.1.12), encoded by Asuc_0943 or Asuc_0942 or Asuc_0944. KEGG R02569.
- H(+) + [Dihydrolipoyllysine-residue acetyltransferase] S-acetyldihydrolipoyllysine + Thiamine diphosphate <-> 2-Hydroxyethyl-ThPP + Enzyme N6-(lipoyl)lysine in the intracellular. R03270 (EC 1.2.4.1), encoded by Asuc_0942 or Asuc_0943 or Asuc_0944. KEGG R03270.
- H(+) + H(+) + pyruvate + Thiamine diphosphate <-> CO(2) + 2-Hydroxyethyl-ThPP in the intracellular. pyruvate:thiamin diphosphate acetaldehydetransferase (decarboxylating) (EC 1.2.4.1, 2.2.1.6, 4.1.1.1), encoded by Asuc_0942 or Asuc_0413 or Asuc_0414 or Asuc_1039 or Asuc_1040 or Asuc_0943 or Asuc_0944 or MetaCyc_GHDX_984_MONOMER. KEGG R00014.
- CO(2) + ADP + phosphoenolpyruvate <-> ATP + oxaloacetate in the intracellular. ATP:oxaloacetate carboxy-lyase (transphosphorylating;phosphoenolpyruvate-forming) (EC 4.1.1.49), encoded by Asuc_0221 or MetaCyc_GHDX_233_MONOMER. KEGG R00341.
- H(+) + NADH(2-) + oxaloacetate <-> NAD(+) + (S)-malate in the intracellular. (S)-malate:NAD+ oxidoreductase (EC 1.1.1.299, 1.1.1.37, 1.1.1.38), encoded by Asuc_1612 or MetaCyc_GHDX_933_MONOMER. KEGG R00342.
- H2O + fumarate(2-) <-> (S)-malate in the intracellular. (S)-malate hydro-lyase (fumarate-forming) (EC 4.2.1.2), encoded by Asuc_0956 or MetaCyc_GHDX_999_MONOMER. KEGG R01082.
- CO(2) + pyruvate + NADPH <-> NADP(+) + (S)-malate in the intracellular. (S)-Malate:NADP+ oxidoreductase(oxaloacetate-decarboxylating) (EC 1.1.1.38, 1.1.1.39, 1.1.1.40, 4.1.1.3), encoded by Asuc_0669 or MetaCyc_GHDX_1682_MONOMER or MetaCyc_GHDX_697_MONOMER. KEGG R00216.
- NAD(+) + (S)-malate <-> NADH(2-) + CO(2) + pyruvate in the intracellular. (S)-malate:NAD+ oxidoreductase (decarboxylating) (EC 1.1.1.38, 1.1.1.39, 1.1.1.40, 4.1.1.3), encoded by Asuc_0669 or MetaCyc_GHDX_1682_MONOMER. KEGG R00214.
- H(+) + oxaloacetate <-> CO(2) + pyruvate in the intracellular. oxaloacetate carboxy-lyase (pyruvate-forming) (EC 1.1.1.38, 1.1.1.40, 4.1.1.-, 4.1.1.3), encoded by Asuc_0301 or Asuc_0302 or Asuc_0303 or MetaCyc_GHDX_320_MONOMER or MetaCyc_GHDX_321_MONOMER. KEGG R00217, R00219.
- H(+) + CO(2) + reduced ferredoxin + acetyl-CoA(4-) <-> CoA + oxidized ferredoxin + pyruvate in the intracellular. pyruvate:ferredoxin 2-oxidoreductase (CoA-acetylating) (EC 1.2.7.-, 1.2.7.1), encoded by Asuc_0207 or Asuc_0942 or Asuc_0943 or Asuc_0944. KEGG R01196.
- pyruvate + ATP <-> H(+) + ADP + phosphoenolpyruvate in the intracellular. ATP:pyruvate 2-O-phosphotransferase (EC 2.7.1.40), encoded by Asuc_1171 or Asuc_0834 or MetaCyc_GHDX_1236_MONOMER. KEGG R00200.
- pyruvate + ribonucleoside triphosphate <-> ribonucleoside diphosphate + phosphoenolpyruvate in the intracellular. NTP:pyruvate O2-phosphotransferase (EC 2.7.1.40), encoded by Asuc_1171. KEGG R02320.
- H(+) + oxaloacetate + phosphate <-> CO(2) + H2O + phosphoenolpyruvate in the intracellular. phosphate:oxaloacetate carboxy-lyase (adding phosphate;phosphoenolpyruvate-forming) (EC 4.1.1.31), encoded by Asuc_0221. KEGG R00345.
- H(+) + oxaloacetate + GTP <-> CO(2) + GDP(2-) + phosphoenolpyruvate in the intracellular. GTP:oxaloacetate carboxy-lyase (adding GTP;phosphoenolpyruvate-forming) (EC 4.1.1.32), encoded by Asuc_0221. KEGG R00431.
- H(+) + CO(2) + phosphoenolpyruvate + IDP <-> ITP(3-) + oxaloacetate in the intracellular. ITP:oxaloacetate carboxy-lyase (adding ITP; phosphoenolpyruvate-forming) (EC 4.1.1.32, 4.1.1.49), encoded by Asuc_0221. KEGG R00726.
- pyruvate + ATP + bicarbonate <-> H(+) + oxaloacetate + ADP + phosphate in the intracellular. Pyruvate:carbon-dioxide ligase (ADP-forming) (EC 6.4.1.1), encoded by Asuc_0301 or Asuc_0302 or Asuc_0303 or MetaCyc_GHDX_671_MONOMER. KEGG R00344.
- H(+) + oxaloacetate + NADPH <-> NADP(+) + (S)-malate in the intracellular. (S)-malate:NADP+ oxidoreductase (EC 1.1.1.299, 1.1.1.82), encoded by Asuc_1612 or MetaCyc_GHDX_1682_MONOMER. KEGG R00343.
- H2O + pyruvate + ATP <-> 2 H(+) + AMP + phosphoenolpyruvate + phosphate in the intracellular. ATP:pyruvate,water phosphotransferase (EC 2.7.9.2), encoded by Asuc_1171. KEGG R00199.
- H(+) + NADH(2-) + pyruvate <-> (R)-lactate + NAD(+) in the intracellular. (R)-Lactate:NAD+ oxidoreductase (EC 1.1.1.28), encoded by Asuc_0005 or MetaCyc_GHDX_5_MONOMER. KEGG R00704.
- H(+) + (R)-lactate + glutathione <-> (R)-S-lactoylglutathionate(1-) + H2O in the intracellular. (R)-S-Lactoylglutathione hydrolase (EC 3.1.2.6), encoded by Asuc_1187 or MetaCyc_GHDX_1252_MONOMER. KEGG R01736.
- methylglyoxal + glutathione <-> (R)-S-lactoylglutathionate(1-) in the intracellular. (R)-S-Lactoylglutathione methylglyoxal-lyase (isomerizing) (EC 4.4.1.5), encoded by Asuc_1808 or MetaCyc_GHDX_1885_MONOMER. KEGG R02530.
- H(+) + NADH(2-) + Enzyme N6-(lipoyl)lysine <-> dihydrolipoylprotein + NAD(+) in the intracellular. enzyme N6-(dihydrolipoyl)lysine:NAD+ oxidoreductase (EC 1.8.1.4), encoded by Asuc_0944 or Asuc_1566 or Asuc_1567 or Asuc_0942 or Asuc_0943. KEGG R07618.
- H(+) + NADH(2-) + acetyl-CoA(4-) <-> CoA + acetaldehyde + NAD(+) in the intracellular. acetaldehyde:NAD+ oxidoreductase (CoA-acetylating) (EC 1.2.1.10), encoded by Asuc_0591 or MetaCyc_GHDX_1118_MONOMER. KEGG R00228.
- H2O + acetaldehyde + NAD(+) <-> 2 H(+) + NADH(2-) + acetate in the intracellular. Acetaldehyde:NAD+ oxidoreductase (EC 1.17.1.4, 1.2.1.18, 1.2.1.19, 1.2.1.21, 1.2.1.22, 1.2.1.24, 1.2.1.28, 1.2.1.3, 1.2.1.31, 1.2.1.32, 1.2.1.36, 1.2.1.39, 1.2.1.41, 1.2.1.46, 1.2.1.47, 1.2.1.48, 1.2.1.5, 1.2.1.69, 1.2.1.8, 1.5.1.12), encoded by MetaCyc_GHDX_1118_MONOMER. KEGG R00710.
- acetyl phosphate(2-) + ADP <-> acetate + ATP in the intracellular. ATP:acetate phosphotransferase (EC 2.7.2.1, 2.7.2.15), encoded by Asuc_1661 or MetaCyc_GHDX_1731_MONOMER. KEGG R00315.
- H2O + acetyl phosphate(2-) <-> H(+) + acetate + phosphate in the intracellular. Acetyl phosphate phosphohydrolase (EC 3.6.1.7), encoded by Asuc_1003. KEGG R00317.
- acetyl phosphate(2-) + phosphate <-> diphosphate(3-) + acetate in the intracellular. diphosphate:acetate phosphotransferase (EC 2.7.2.12), encoded by Asuc_1661. KEGG R00320.
- H(+) + NADH(2-) + pyruvate <-> (S)-lactate + NAD(+) in the intracellular. (S)-Lactate:NAD+ oxidoreductase (EC 1.1.1.27), encoded by MetaCyc_GHDX_1682_MONOMER. KEGG R00703.
- CoA + pyruvate <-> acetyl-CoA(4-) + formate in the intracellular. Acetyl-CoA:formate C-acetyltransferase (EC 1.97.1.4, 2.3.1.54), encoded by Asuc_0207 or Asuc_0942 or Asuc_0943 or Asuc_0944 or MetaCyc_GHDX_219_MONOMER. KEGG R00212.
- H2O + acetyl-CoA(4-) + 3-methyl-2-oxobutanoate <-> H(+) + CoA + (2S)-2-isopropylmalate(2-) in the intracellular. acetyl-CoA:3-methyl-2-oxobutanoate C-acetyltransferase (thioester-hydrolysing, carboxymethyl-forming) (EC 2.3.3.13, 4.1.3.12), encoded by Asuc_1907 or MetaCyc_GHDX_1987_MONOMER. KEGG R01213.
- H(+) + malonyl-CoA(5-) + ADP + phosphate <-> acetyl-CoA(4-) + ATP + bicarbonate in the intracellular. Acetyl-CoA:carbon-dioxide ligase (ADP-forming) (EC 6.4.1.2), encoded by Asuc_0642 or Asuc_0643 or Asuc_1127 or Asuc_1381. KEGG R00742.
- succinate(2-) + Ubiquinone <-> Ubiquinol + fumarate(2-) in the intracellular. Succinate:ubiquinone oxidoreductase (EC 1.3.5.1), encoded by Asuc_1813 or Asuc_1814 or Asuc_1815 or Asuc_1816. KEGG R02164.